A KEGG organism pathway
Organism: Macrococcoides bohemicum (Prokaryotes > Bacteria > Bacilli > Macrococcoides)
Derived from the reference map by orthology, which does not show that the pathway is active here.

## Reaction sequence 1
1) ADP => dADP. dADP + Thioredoxin disulfide + H2O <=> Thioredoxin + ADP (R02017, EC 1.17.4.1). Catalysed by ribonucleoside-diphosphate reductase alpha chain: nrdE (HT586_03665); ribonucleoside-diphosphate reductase beta chain: nrdF (HT586_03670).
2) dADP <=> dATP. ATP + dADP <=> ADP + dATP (R01137, EC 2.7.4.6). Catalysed by nucleoside-diphosphate kinase: ndk (HT586_07185).
3) New starting compound: GDP => dGDP. dGDP + Thioredoxin disulfide + H2O <=> GDP + Thioredoxin (R02019, EC 1.17.4.1). Catalysed by ribonucleoside-diphosphate reductase alpha chain: nrdE; ribonucleoside-diphosphate reductase beta chain: nrdF.
4) dGDP <=> dGTP. ATP + dGDP <=> ADP + dGTP (R01857, EC 2.7.4.6). Catalysed by nucleoside-diphosphate kinase: ndk.
5) New starting compound: CDP => dCDP. dCDP + Thioredoxin disulfide + H2O <=> Thioredoxin + CDP (R02024, EC 1.17.4.1). Catalysed by ribonucleoside-diphosphate reductase alpha chain: nrdE; ribonucleoside-diphosphate reductase beta chain: nrdF.
6) dCDP <=> dCTP. ATP + dCDP <=> ADP + dCTP (R02326, EC 2.7.4.6). Catalysed by nucleoside-diphosphate kinase: ndk.
7) New starting compound: UDP <=> dUDP. dUDP + Thioredoxin disulfide + H2O <=> Thioredoxin + UDP (R02018, EC 1.17.4.1). Catalysed by ribonucleoside-diphosphate reductase alpha chain: nrdE; ribonucleoside-diphosphate reductase beta chain: nrdF.
8) dUDP <=> dUTP. ATP + dUDP <=> ADP + dUTP (R02331, EC 2.7.4.6). Catalysed by nucleoside-diphosphate kinase: ndk.

## Reaction sequence 2
1) IMP => Xanthosine 5'-phosphate. IMP + NAD+ + H2O <=> Xanthosine 5'-phosphate + NADH + H+ (R01130, EC 1.1.1.205). Catalysed by IMP dehydrogenase: guaB (HT586_12200).
2) Xanthosine 5'-phosphate => GMP. ATP + Xanthosine 5'-phosphate + Ammonia <=> AMP + Diphosphate + GMP (R01230, EC 6.3.5.2). Catalysed by GMP synthase (glutamine-hydrolysing): guaA (HT586_12195). Alternatively: ATP + Xanthosine 5'-phosphate + L-Glutamine + H2O <=> AMP + Diphosphate + GMP + L-Glutamate (R01231, EC 6.3.5.2). Catalysed by GMP synthase (glutamine-hydrolysing): guaA.
3) GMP <=> GDP. ATP + GMP <=> ADP + GDP (R00332, EC 2.7.4.8). Catalysed by guanylate kinase: gmk (HT586_05505).
4) GDP <=> GTP. ATP + GDP <=> ADP + GTP (R00330, EC 2.7.4.6). Catalysed by nucleoside-diphosphate kinase: ndk.

## Reaction sequence 3
1) UMP <=> UDP. ATP + UMP <=> ADP + UDP (R00158, EC 2.7.4.22). Catalysed by uridylate kinase: HT586_05820.
2) UDP <=> UTP. ATP + UDP <=> ADP + UTP (R00156, EC 2.7.4.6). Catalysed by nucleoside-diphosphate kinase: ndk.
3) UTP => CTP. ATP + UTP + Ammonia <=> ADP + Orthophosphate + CTP (R00571, EC 6.3.4.2). Catalysed by CTP synthase: HT586_11045. Alternatively: ATP + UTP + L-Glutamine + H2O <=> ADP + Orthophosphate + CTP + L-Glutamate (R00573, EC 6.3.4.2). Catalysed by CTP synthase: HT586_11045.
4) CTP <=> CDP. ATP + CDP <=> ADP + CTP (R00570, EC 2.7.4.6). Catalysed by nucleoside-diphosphate kinase: ndk.

## Reaction sequence 4
1) IMP => N6-(1,2-Dicarboxyethyl)-AMP. GTP + IMP + L-Aspartate <=> GDP + Orthophosphate + N6-(1,2-Dicarboxyethyl)-AMP (R01135, EC 6.3.4.4). Catalysed by adenylosuccinate synthase: HT586_00100.
2) N6-(1,2-Dicarboxyethyl)-AMP => AMP. N6-(1,2-Dicarboxyethyl)-AMP <=> Fumarate + AMP (R01083, EC 4.3.2.2). Catalysed by adenylosuccinate lyase: purB (HT586_10250).
3) AMP <=> ADP. ATP + AMP <=> 2 ADP (R00127, EC 2.7.4.3). Catalysed by adenylate kinase: HT586_01785.
4) ADP <=> ATP. ATP + NDP <=> ADP + Nucleoside triphosphate (R00331, EC 2.7.4.6). Catalysed by nucleoside-diphosphate kinase: ndk.

## Reaction sequence 5 (genes listed for only part of it)
1) UDP <=> dUDP. Reaction R02018 (nrdE, nrdF), as in step 7 of reaction sequence 1.
2) dUDP <=> dUTP. Reaction R02331 (ndk), as in step 8 of reaction sequence 1.
3) dUTP => dUMP. Reaction R02100. No gene is listed for this step.
4) dUMP => dTMP. dUMP + 5,10-Methylenetetrahydrofolate <=> Dihydrofolate + dTMP (R02101, EC 2.1.1.45). Catalysed by thymidylate synthase: HT586_06835.
5) dTMP => dTDP. ATP + dTMP <=> ADP + dTDP (R02094, EC 2.7.4.9). Catalysed by dTMP kinase: HT586_12095.
6) dTDP <=> dTTP. ATP + dTDP <=> ADP + dTTP (R02093, EC 2.7.4.6). Catalysed by nucleoside-diphosphate kinase: ndk.

## Further reactions
  Adenosine => Inosine. Adenosine + H2O <=> Inosine + Ammonia (R01560, EC 3.5.4.4). Catalysed by purine-nucleoside/S-methyl-5'-thioadenosine phosphorylase / adenosine deaminase: pgeF (HT586_05180).
  Inosine <=> Hypoxanthine. Inosine + Orthophosphate <=> Hypoxanthine + alpha-D-Ribose 1-phosphate (R01863, EC 2.4.2.1). Catalysed by purine-nucleoside phosphorylase: deoD (HT586_01300); purine-nucleoside/S-methyl-5'-thioadenosine phosphorylase / adenosine deaminase: pgeF.
  Guanosine <=> Guanine. Guanosine + Orthophosphate <=> Guanine + alpha-D-Ribose 1-phosphate (R02147, EC 2.4.2.1). Catalysed by purine-nucleoside phosphorylase: deoD; purine-nucleoside/S-methyl-5'-thioadenosine phosphorylase / adenosine deaminase: pgeF.
  Adenine <=> AMP. AMP + Diphosphate <=> Adenine + 5-Phospho-alpha-D-ribose 1-diphosphate (R00190, EC 2.4.2.7). Catalysed by adenine phosphoribosyltransferase: HT586_08180.
  Hypoxanthine => IMP. IMP + Diphosphate <=> Hypoxanthine + 5-Phospho-alpha-D-ribose 1-diphosphate (R01132, EC 2.4.2.8). Catalysed by hypoxanthine phosphoribosyltransferase: hpt (HT586_11950).
  GMP => IMP. IMP + Ammonia + NADP+ <=> GMP + NADPH + H+ (R01134, EC 1.7.1.7). Catalysed by GMP reductase: guaC (HT586_06270).
  Deoxyguanosine => dGMP. ATP + Deoxyguanosine <=> ADP + dGMP (R01967, EC 2.7.1.113). Catalysed by deoxyguanosine kinase: HT586_11610.
  Deoxyguanosine <=> Guanine. Deoxyguanosine + Orthophosphate <=> Guanine + 2-Deoxy-D-ribose 1-phosphate (R01969, EC 2.4.2.1). Catalysed by purine-nucleoside phosphorylase: deoD.
  Guanine => GMP. GMP + Diphosphate <=> Guanine + 5-Phospho-alpha-D-ribose 1-diphosphate (R01229, EC 2.4.2.22, 2.4.2.8). Catalysed by hypoxanthine phosphoribosyltransferase: hpt; xanthine phosphoribosyltransferase: xpt (HT586_12210).
  dGMP <=> dGDP. ATP + dGMP <=> ADP + dGDP (R02090, EC 2.7.4.8). Catalysed by guanylate kinase: gmk.
  Uracil => UMP. UMP + Diphosphate <=> Uracil + 5-Phospho-alpha-D-ribose 1-diphosphate (R00966, EC 2.4.2.9). Catalysed by uracil phosphoribosyltransferase: upp (HT586_10955); pyrimidine operon attenuation protein / uracil phosphoribosyltransferase: pyrR (HT586_05225).
  Uridine => UMP. ATP + Uridine <=> ADP + UMP (R00964, EC 2.7.1.48). Catalysed by uridine kinase: HT586_05340, udk (HT586_08050).
  Uridine => UMP. GTP + Uridine <=> GDP + UMP (R00968, EC 2.7.1.48). Catalysed by uridine kinase: HT586_05340, udk.
  Uridine <=> Uracil. Uridine + Orthophosphate <=> Uracil + alpha-D-Ribose 1-phosphate (R01876, EC 2.4.2.2). Catalysed by pyrimidine-nucleoside phosphorylase: HT586_11130.
  Cytidine => CMP. ATP + Cytidine <=> ADP + CMP (R00513, EC 2.7.1.48). Catalysed by uridine kinase: HT586_05340, udk.
  CMP <=> CDP. ATP + CMP <=> ADP + CDP (R00512, EC 2.7.4.25). Catalysed by CMP/dCMP kinase: HT586_07235.
  Cytidine => CMP. GTP + Cytidine <=> GDP + CMP (R00517, EC 2.7.1.48). Catalysed by uridine kinase: HT586_05340, udk.
  Cytidine => Uridine. Cytidine + H2O <=> Uridine + Ammonia (R01878, EC 3.5.4.5). Catalysed by cytidine deaminase: HT586_00555, cdd (HT586_07850).
  Cytidine <=> Cytosine. Cytidine + Orthophosphate <=> Cytosine + alpha-D-Ribose 1-phosphate (R02296, EC 2.4.2.2). Catalysed by pyrimidine-nucleoside phosphorylase: HT586_11130.
  dCMP => dUMP. dCMP + H2O <=> dUMP + Ammonia (R01663, EC 3.5.4.12). Catalysed by dCMP deaminase: HT586_07975.
  dUMP => dUDP. ATP + dUMP <=> ADP + dUDP (R02098, EC 2.7.4.9). Catalysed by dTMP kinase: HT586_12095.
  Deoxyuridine => dUMP. ATP + Deoxyuridine <=> ADP + dUMP (R02099, EC 2.7.1.21). Catalysed by thymidine kinase: HT586_10995.
  Deoxycytidine => dCMP. ATP + Deoxycytidine <=> ADP + dCMP (R01666, EC 2.7.1.74). Catalysed by deoxyadenosine/deoxycytidine kinase: HT586_11615.
  dCMP <=> dCDP. ATP + dCMP <=> ADP + dCDP (R01665, EC 2.7.4.25). Catalysed by CMP/dCMP kinase: HT586_07235.
  Deoxycytidine => Deoxyuridine. Deoxycytidine + H2O <=> Deoxyuridine + Ammonia (R02485, EC 3.5.4.5). Catalysed by cytidine deaminase: HT586_00555, cdd.
  Thymidine => dTMP. ATP + Thymidine <=> ADP + dTMP (R01567, EC 2.7.1.21). Catalysed by thymidine kinase: HT586_10995.
  Thymidine <=> Thymine. Thymidine + Orthophosphate <=> Thymine + 2-Deoxy-D-ribose 1-phosphate (R01570, EC 2.4.2.2). Catalysed by pyrimidine-nucleoside phosphorylase: HT586_11130.
  Adenosine <=> Adenine. Adenosine + Orthophosphate <=> Adenine + alpha-D-Ribose 1-phosphate (R01561, EC 2.4.2.1). Catalysed by purine-nucleoside phosphorylase: deoD; purine-nucleoside/S-methyl-5'-thioadenosine phosphorylase / adenosine deaminase: pgeF.
  Xanthine => Xanthosine 5'-phosphate. Xanthosine 5'-phosphate + Diphosphate <=> Xanthine + 5-Phospho-alpha-D-ribose 1-diphosphate (R02142, EC 2.4.2.22, 2.4.2.8). Catalysed by hypoxanthine phosphoribosyltransferase: hpt; xanthine phosphoribosyltransferase: xpt.
  Xanthosine <=> Xanthine. Xanthosine + Orthophosphate <=> Xanthine + alpha-D-Ribose 1-phosphate (R02297, EC 2.4.2.1). Catalysed by purine-nucleoside phosphorylase: deoD.
  ATP => dATP. ATP + Formate <=> dATP + CO2 + H2O (R11634, EC 1.1.98.6). Catalysed by ribonucleoside-triphosphate reductase (formate): nrdD (HT586_11365).
  GTP => dGTP. GTP + Formate <=> dGTP + CO2 + H2O (R11633, EC 1.1.98.6). Catalysed by ribonucleoside-triphosphate reductase (formate): nrdD.
  UTP => dUTP. UTP + Formate <=> dUTP + CO2 + H2O (R11635, EC 1.1.98.6). Catalysed by ribonucleoside-triphosphate reductase (formate): nrdD.
  CTP => dCTP. CTP + Formate <=> dCTP + CO2 + H2O (R11636, EC 1.1.98.6). Catalysed by ribonucleoside-triphosphate reductase (formate): nrdD.
  XTP => Xanthosine 5'-phosphate. XTP + H2O <=> Xanthosine 5'-phosphate + Diphosphate (R02720, EC 3.6.1.66). Catalysed by XTP/dITP diphosphohydrolase: HT586_08405.
  dIDP <=> dITP. ATP + dIDP <=> ADP + dITP (R03530, EC 2.7.4.6). Catalysed by nucleoside-diphosphate kinase: ndk.
  dITP => 2'-Deoxyinosine 5'-phosphate. dITP + H2O <=> 2'-Deoxyinosine 5'-phosphate + Diphosphate (R03531, EC 3.6.1.66). Catalysed by XTP/dITP diphosphohydrolase: HT586_08405.
  Deoxyinosine <=> Hypoxanthine. Deoxyinosine + Orthophosphate <=> Hypoxanthine + 2-Deoxy-D-ribose 1-phosphate (R02748, EC 2.4.2.1). Catalysed by purine-nucleoside phosphorylase: deoD.
  IDP <=> ITP. ATP + IDP <=> ADP + ITP (R00722, EC 2.7.4.6). Catalysed by nucleoside-diphosphate kinase: ndk.
  dAMP <=> dADP. ATP + dAMP <=> ADP + dADP (R01547, EC 2.7.4.3). Catalysed by adenylate kinase: HT586_01785.
  Deoxyadenosine => dAMP. ATP + Deoxyadenosine <=> ADP + dAMP (R02089, EC 2.7.1.76). Catalysed by deoxyadenosine/deoxycytidine kinase: HT586_11615.
  Deoxyadenosine <=> Adenine. Deoxyadenosine + Orthophosphate <=> Adenine + 2-Deoxy-D-ribose 1-phosphate (R02557, EC 2.4.2.1). Catalysed by purine-nucleoside phosphorylase: deoD.

This pathway is Nucleotide metabolism - Macrococcoides bohemicum.
KEGG pathway mboe01232
Class: Pathway map

## Modules complete in this genome
  Adenine ribonucleotide biosynthesis, IMP => ADP,ATP (M00049)
  Guanine ribonucleotide biosynthesis, IMP => GDP,GTP (M00050)
  Pyrimidine ribonucleotide biosynthesis, UMP => UDP/UTP,CDP/CTP (M00052)
  Deoxyribonucleotide biosynthesis, ADP/GDP/CDP/UDP => dATP/dGTP/dCTP/dUTP (M00053)
